Shewanella_baltica_S5_bc05__testmultiplegenomes_RAST_fbamodel_SEED_model (TheMEMOLab/SalmonMicrobialGenomeAtlas_SMGA): Reactions with no subsystem (part 3 of 3)
Organism: Shewanella baltica
302 reactions and 253 genes.

- NAD + TTP → NADP + H+ + dTDP in the cytosol_0. NAD kinase (dTTP) (EC 2.7.1.23), encoded by Shewanella_baltica_S5_bc05__testmultiplegenomes.RAST.CDS.3171.
- H2O + gly-pro-L → Glycine + L-Proline in the cytosol_0. methionyl aminopeptidase, encoded by Shewanella_baltica_S5_bc05__testmultiplegenomes.RAST.CDS.1469 or Shewanella_baltica_S5_bc05__testmultiplegenomes.RAST.CDS.2010 or (Shewanella_baltica_S5_bc05__testmultiplegenomes.RAST.CDS.905 or Shewanella_baltica_S5_bc05__testmultiplegenomes.RAST.CDS.2531) or (Shewanella_baltica_S5_bc05__testmultiplegenomes.RAST.CDS.1265 or Shewanella_baltica_S5_bc05__testmultiplegenomes.RAST.CDS.869) or Shewanella_baltica_S5_bc05__testmultiplegenomes.RAST.CDS.2010 or Shewanella_baltica_S5_bc05__testmultiplegenomes.RAST.CDS.3660.
- L-Proline + Ubiquinone-8 → H+ + 1-Pyrroline-5-carboxylate + Ubiquinol-8 in the cytosol_0. proline oxidase (EC 1.5.1.2), encoded by Shewanella_baltica_S5_bc05__testmultiplegenomes.RAST.CDS.3629.
- ATP + CoA + fa4 → PPi + AMP + fa4coa in the cytosol_0. FACOAL150(anteiso) (EC 6.2.1.3), encoded by Shewanella_baltica_S5_bc05__testmultiplegenomes.RAST.CDS.81 or Shewanella_baltica_S5_bc05__testmultiplegenomes.RAST.CDS.2713 or Shewanella_baltica_S5_bc05__testmultiplegenomes.RAST.CDS.4285 or Shewanella_baltica_S5_bc05__testmultiplegenomes.RAST.CDS.1968 or Shewanella_baltica_S5_bc05__testmultiplegenomes.RAST.CDS.3474.
- (R)-3-Hydroxyacyl-[acyl-carrier protein] ⇌ H2O + But-2-enoyl-[acyl-carrier protein] in the cytosol_0. 3-hydroxyacyl-[acyl-carrier-protein] dehydratase (n-C4:0) (EC 4.2.1.58), encoded by Shewanella_baltica_S5_bc05__testmultiplegenomes.RAST.CDS.2669.
- ATP + 1,2-Diisopentadecanoyl-sn-glycerol ⇌ ADP + 1,2-diisopentadecanoyl-sn-glycerol 3-phosphate in the cytosol_0. isopentadecanoyl-Diacylglycerol kinase (EC 2.7.1.107), encoded by Shewanella_baltica_S5_bc05__testmultiplegenomes.RAST.CDS.1953.
- CTP + 1,2-diisopentadecanoyl-sn-glycerol 3-phosphate → PPi + H+ + CDP-1,2-diisopentadecanoylglycerol in the cytosol_0. isopentadecanoyl-phosphatidate cytidylyltransferase (EC 2.7.7.41), encoded by Shewanella_baltica_S5_bc05__testmultiplegenomes.RAST.CDS.1475.
- ATP + 1,2-Diacyl-sn-glycerol dihexadecanoyl → ADP + 1,2-dihexadecanoyl-sn-glycerol 3-phosphate in the cytosol_0. diacylglycerol kinase (n-C16:0) (EC 2.7.1.107), encoded by Shewanella_baltica_S5_bc05__testmultiplegenomes.RAST.CDS.1953.
- CTP + 1,2-dihexadecanoyl-sn-glycerol 3-phosphate → PPi + H+ + CDP-1,2-dihexadecanoylglycerol in the cytosol_0. CDP-diacylglycerol synthetase (n-C16:0) (EC 2.7.7.41), encoded by Shewanella_baltica_S5_bc05__testmultiplegenomes.RAST.CDS.1475.
- ATP + NH3 + Undecaprenyl-diphospho-N-acetylmuramoyl-(N-acetylglucosamine)-L-alanyl-D-glutamyl-L-lysyl-D-alanyl-D-alanine → ADP + Phosphate + H+ + Undecaprenyl-diphospho-N-acetylmuramoyl-(N-acetylglucosamine)-L-alanyl-D-glutaminyl-L-lysyl-D-alanyl-D-alanine in the cytosol_0. Undecaprenyl-diphospho-N-acetylmuramoyl-(N-acetylglucosamine)- (EC 6.3.1.2), encoded by Shewanella_baltica_S5_bc05__testmultiplegenomes.RAST.CDS.4336 or Shewanella_baltica_S5_bc05__testmultiplegenomes.RAST.CDS.2157.
- 11-methyl-3-hydroxy-dodecanoyl-ACP ⇌ H2O + 11-methyl-trans-dodec-2-enoyl-ACP in the cytosol_0. 11-methyl-3-hydroxy-dodecanoyl-ACP hydro-lyase (EC 4.2.1.0), encoded by Shewanella_baltica_S5_bc05__testmultiplegenomes.RAST.CDS.2669 or Shewanella_baltica_S5_bc05__testmultiplegenomes.RAST.CDS.1481.
- 6-methyl-3-hydroxy-octanoyl-ACP ⇌ H2O + 6-methyl-trans-oct-2-enoyl-ACP in the cytosol_0. 6-methyl-3-hydroxy-octanoyl-ACP hydro-lyase (EC 4.2.1.0), encoded by Shewanella_baltica_S5_bc05__testmultiplegenomes.RAST.CDS.2669.
- → RNA transcription in the cytosol_0. RNA transcription, encoded by Shewanella_baltica_S5_bc05__testmultiplegenomes.RAST.CDS.1076 and (Shewanella_baltica_S5_bc05__testmultiplegenomes.RAST.CDS.202 or Shewanella_baltica_S5_bc05__testmultiplegenomes.RAST.CDS.201) and (Shewanella_baltica_S5_bc05__testmultiplegenomes.RAST.CDS.3296 or Shewanella_baltica_S5_bc05__testmultiplegenomes.RAST.CDS.2048) and (Shewanella_baltica_S5_bc05__testmultiplegenomes.RAST.CDS.2840 or Shewanella_baltica_S5_bc05__testmultiplegenomes.RAST.CDS.2841) and Shewanella_baltica_S5_bc05__testmultiplegenomes.RAST.CDS.4713 and Shewanella_baltica_S5_bc05__testmultiplegenomes.RAST.CDS.1238 and Shewanella_baltica_S5_bc05__testmultiplegenomes.RAST.CDS.233 and (Shewanella_baltica_S5_bc05__testmultiplegenomes.RAST.CDS.201 or Shewanella_baltica_S5_bc05__testmultiplegenomes.RAST.CDS.202).
- (R)-3-hydroxy-cis-dodec-5-enoyl-[acyl-carrier protein] ⇌ H2O + trans-3-cis-5-dodecenoyl-[acyl-carrier protein] in the cytosol_0. 3-hydroxyacyl-[acyl-carrier-protein] dehydratase (n-C12:1) (EC 4.2.1.61), encoded by Shewanella_baltica_S5_bc05__testmultiplegenomes.RAST.CDS.2669 or Shewanella_baltica_S5_bc05__testmultiplegenomes.RAST.CDS.1481.
- H2O + two linked disacharide pentapeptide and tetrapeptide murein units (uncrosslinked, middle of chain) ⇌ D-Alanine + two linked disacharide tetrapeptide murein units (uncrosslinked, middle of chain) in the cytosol_0. murein D,D-carboxypeptidase (murein5p4p) (periplasm) (EC 3.4.16.4), encoded by Shewanella_baltica_S5_bc05__testmultiplegenomes.RAST.CDS.1033 or Shewanella_baltica_S5_bc05__testmultiplegenomes.RAST.CDS.2352.
- H2O + two disacharide linked murein units, pentapeptide crosslinked tetrapeptide (A2pm->D-ala) (middle of chain) ⇌ D-Alanine + two disacharide linked murein units, tetrapeptide corsslinked tetrapeptide (A2pm->D-ala) (middle of chain) in the cytosol_0. murein D,D-carboxypeptidase (murein5px4p) (periplasm) (EC 3.4.16.4), encoded by Shewanella_baltica_S5_bc05__testmultiplegenomes.RAST.CDS.1033 or Shewanella_baltica_S5_bc05__testmultiplegenomes.RAST.CDS.2352.
- (R)-3-hydroxy-cis-vacc-11-enoyl-[acyl-carrier protein] ⇌ H2O + trans-3-cis-11-vacceoyl-[acyl-carrier protein] in the cytosol_0. 3-hydroxyacyl-[acyl-carrier-protein] dehydratase (n-C18:1) (EC 4.2.1.61), encoded by Shewanella_baltica_S5_bc05__testmultiplegenomes.RAST.CDS.2669.
- O2 + 4 H+ + 4 Cytochrome c2+ → 2 H2O + 4 Cytochrome c3+ in the cytosol_0. Ferrocytochrome-c:oxygen oxidoreductase (EC 1.7.2.1, 1.9.3.1), encoded by Shewanella_baltica_S5_bc05__testmultiplegenomes.RAST.CDS.4510 or Shewanella_baltica_S5_bc05__testmultiplegenomes.RAST.CDS.4513 or Shewanella_baltica_S5_bc05__testmultiplegenomes.RAST.CDS.4511.
- H2O2 + 2 H+ + 2 Cytochrome c2+ ⇌ 2 H2O + 2 Cytochrome c3+ in the cytosol_0. Ferrocytochrome-c:hydrogen-peroxide oxidoreductase (EC 1.11.1.5), encoded by Shewanella_baltica_S5_bc05__testmultiplegenomes.RAST.CDS.2631.
- 14-methyl-3-hydroxy-hexa-decanoyl-ACP ⇌ H2O + 14-methyl-trans-hexa-dec-2-enoyl-ACP in the cytosol_0. 14-methyl-3-hydroxy-hexa-decanoyl-ACP hydro-lyase (EC 4.2.1.0), encoded by Shewanella_baltica_S5_bc05__testmultiplegenomes.RAST.CDS.1481 or Shewanella_baltica_S5_bc05__testmultiplegenomes.RAST.CDS.2669.
- H2O + NAD + Aminoacetaldehyde → NADH + Glycine + 2 H+ in the cytosol_0. aldehyde dehydrogenase (aminoacetaldehyde, NAD), encoded by Shewanella_baltica_S5_bc05__testmultiplegenomes.RAST.CDS.3492 or Shewanella_baltica_S5_bc05__testmultiplegenomes.RAST.CDS.4407.
- Acetyl-CoA + Maltose → CoA + Acetyl-maltose in the cytosol_0. Acetyl-CoA:maltose O-acetyltransferase (EC 2.3.1.79), encoded by Shewanella_baltica_S5_bc05__testmultiplegenomes.RAST.CDS.747 or Shewanella_baltica_S5_bc05__testmultiplegenomes.RAST.CDS.2722.
- H2O + Ala-Leu → L-Alanine + L-Leucine in the cytosol_0. aminopeptidase (EC 3.4.13.18), encoded by Shewanella_baltica_S5_bc05__testmultiplegenomes.RAST.CDS.1469 or Shewanella_baltica_S5_bc05__testmultiplegenomes.RAST.CDS.2010 or (Shewanella_baltica_S5_bc05__testmultiplegenomes.RAST.CDS.905 or Shewanella_baltica_S5_bc05__testmultiplegenomes.RAST.CDS.2531) or (Shewanella_baltica_S5_bc05__testmultiplegenomes.RAST.CDS.869 or Shewanella_baltica_S5_bc05__testmultiplegenomes.RAST.CDS.1265) or Shewanella_baltica_S5_bc05__testmultiplegenomes.RAST.CDS.2010 or Shewanella_baltica_S5_bc05__testmultiplegenomes.RAST.CDS.3660.
- 15-methyl-3-hydroxy-hexa-decanoyl-ACP ⇌ H2O + 15-methyl-trans-hexa-dec-2-enoyl-ACP in the cytosol_0. 15-methyl-3-hydroxy-hexa-decanoyl-ACP hydro-lyase (EC 4.2.1.0), encoded by Shewanella_baltica_S5_bc05__testmultiplegenomes.RAST.CDS.2669 or Shewanella_baltica_S5_bc05__testmultiplegenomes.RAST.CDS.1481.
- ATP + CoA + fa12 → PPi + AMP + fa12coa in the cytosol_0. FACOAL170(anteiso) (EC 6.2.1.3), encoded by Shewanella_baltica_S5_bc05__testmultiplegenomes.RAST.CDS.4285 or Shewanella_baltica_S5_bc05__testmultiplegenomes.RAST.CDS.81 or Shewanella_baltica_S5_bc05__testmultiplegenomes.RAST.CDS.2713 or Shewanella_baltica_S5_bc05__testmultiplegenomes.RAST.CDS.3474 or Shewanella_baltica_S5_bc05__testmultiplegenomes.RAST.CDS.1968.
- → Protein biosynthesis in the cytosol_0. Protein biosynthesis, encoded by (Shewanella_baltica_S5_bc05__testmultiplegenomes.RAST.CDS.232 and Shewanella_baltica_S5_bc05__testmultiplegenomes.RAST.CDS.217 and Shewanella_baltica_S5_bc05__testmultiplegenomes.RAST.CDS.218 and Shewanella_baltica_S5_bc05__testmultiplegenomes.RAST.CDS.3817 and Shewanella_baltica_S5_bc05__testmultiplegenomes.RAST.CDS.1736 and Shewanella_baltica_S5_bc05__testmultiplegenomes.RAST.CDS.2551 and Shewanella_baltica_S5_bc05__testmultiplegenomes.RAST.CDS.223 and Shewanella_baltica_S5_bc05__testmultiplegenomes.RAST.CDS.3373 and Shewanella_baltica_S5_bc05__testmultiplegenomes.RAST.CDS.2273 and Shewanella_baltica_S5_bc05__testmultiplegenomes.RAST.CDS.2955 and Shewanella_baltica_S5_bc05__testmultiplegenomes.RAST.CDS.2389 and Shewanella_baltica_S5_bc05__testmultiplegenomes.RAST.CDS.204 and Shewanella_baltica_S5_bc05__testmultiplegenomes.RAST.CDS.4134 and Shewanella_baltica_S5_bc05__testmultiplegenomes.RAST.CDS.1247 and Shewanella_baltica_S5_bc05__testmultiplegenomes.RAST.CDS.4234 and Shewanella_baltica_S5_bc05__testmultiplegenomes.RAST.CDS.29 and Shewanella_baltica_S5_bc05__testmultiplegenomes.RAST.CDS.4235 and Shewanella_baltica_S5_bc05__testmultiplegenomes.RAST.CDS.208 and Shewanella_baltica_S5_bc05__testmultiplegenomes.RAST.CDS.1978 and Shewanella_baltica_S5_bc05__testmultiplegenomes.RAST.CDS.2282 and Shewanella_baltica_S5_bc05__testmultiplegenomes.RAST.CDS.2281 and Shewanella_baltica_S5_bc05__testmultiplegenomes.RAST.CDS.4714 and Shewanella_baltica_S5_bc05__testmultiplegenomes.RAST.CDS.215 and Shewanella_baltica_S5_bc05__testmultiplegenomes.RAST.CDS.3376 and Shewanella_baltica_S5_bc05__testmultiplegenomes.RAST.CDS.207 and Shewanella_baltica_S5_bc05__testmultiplegenomes.RAST.CDS.212 and Shewanella_baltica_S5_bc05__testmultiplegenomes.RAST.CDS.220 and Shewanella_baltica_S5_bc05__testmultiplegenomes.RAST.CDS.221 and Shewanella_baltica_S5_bc05__testmultiplegenomes.RAST.CDS.1080 and Shewanella_baltica_S5_bc05__testmultiplegenomes.RAST.CDS.214 and Shewanella_baltica_S5_bc05__testmultiplegenomes.RAST.CDS.3819 and Shewanella_baltica_S5_bc05__testmultiplegenomes.RAST.CDS.3828 and Shewanella_baltica_S5_bc05__testmultiplegenomes.RAST.CDS.234 and Shewanella_baltica_S5_bc05__testmultiplegenomes.RAST.CDS.9 and Shewanella_baltica_S5_bc05__testmultiplegenomes.RAST.CDS.10 and Shewanella_baltica_S5_bc05__testmultiplegenomes.RAST.CDS.229 and Shewanella_baltica_S5_bc05__testmultiplegenomes.RAST.CDS.216 and (Shewanella_baltica_S5_bc05__testmultiplegenomes.RAST.CDS.230 or Shewanella_baltica_S5_bc05__testmultiplegenomes.RAST.CDS.231) and Shewanella_baltica_S5_bc05__testmultiplegenomes.RAST.CDS.1263 and Shewanella_baltica_S5_bc05__testmultiplegenomes.RAST.CDS.203 and Shewanella_baltica_S5_bc05__testmultiplegenomes.RAST.CDS.892 and Shewanella_baltica_S5_bc05__testmultiplegenomes.RAST.CDS.226 and Shewanella_baltica_S5_bc05__testmultiplegenomes.RAST.CDS.2284 and Shewanella_baltica_S5_bc05__testmultiplegenomes.RAST.CDS.1470 and Shewanella_baltica_S5_bc05__testmultiplegenomes.RAST.CDS.213 and Shewanella_baltica_S5_bc05__testmultiplegenomes.RAST.CDS.1195 and Shewanella_baltica_S5_bc05__testmultiplegenomes.RAST.CDS.219 and Shewanella_baltica_S5_bc05__testmultiplegenomes.RAST.CDS.1250 and Shewanella_baltica_S5_bc05__testmultiplegenomes.RAST.CDS.1393 and Shewanella_baltica_S5_bc05__testmultiplegenomes.RAST.CDS.2022 and Shewanella_baltica_S5_bc05__testmultiplegenomes.RAST.CDS.269 and Shewanella_baltica_S5_bc05__testmultiplegenomes.RAST.CDS.224 and Shewanella_baltica_S5_bc05__testmultiplegenomes.RAST.CDS.210 and Shewanella_baltica_S5_bc05__testmultiplegenomes.RAST.CDS.199 and Shewanella_baltica_S5_bc05__testmultiplegenomes.RAST.CDS.4137 and Shewanella_baltica_S5_bc05__testmultiplegenomes.RAST.CDS.211 and Shewanella_baltica_S5_bc05__testmultiplegenomes.RAST.CDS.3461 and Shewanella_baltica_S5_bc05__testmultiplegenomes.RAST.CDS.3816 and Shewanella_baltica_S5_bc05__testmultiplegenomes.RAST.CDS.209 and Shewanella_baltica_S5_bc05__testmultiplegenomes.RAST.CDS.1206 and Shewanella_baltica_S5_bc05__testmultiplegenomes.RAST.CDS.1977 and Shewanella_baltica_S5_bc05__testmultiplegenomes.RAST.CDS.3462 and Shewanella_baltica_S5_bc05__testmultiplegenomes.RAST.CDS.3293 and Shewanella_baltica_S5_bc05__testmultiplegenomes.RAST.CDS.225 and Shewanella_baltica_S5_bc05__testmultiplegenomes.RAST.CDS.222 and Shewanella_baltica_S5_bc05__testmultiplegenomes.RAST.CDS.3827 and Shewanella_baltica_S5_bc05__testmultiplegenomes.RAST.CDS.1630 and Shewanella_baltica_S5_bc05__testmultiplegenomes.RAST.CDS.1043 and Shewanella_baltica_S5_bc05__testmultiplegenomes.RAST.CDS.227 and Shewanella_baltica_S5_bc05__testmultiplegenomes.RAST.CDS.197) or Shewanella_baltica_S5_bc05__testmultiplegenomes.RAST.CDS.1486 or Shewanella_baltica_S5_bc05__testmultiplegenomes.RAST.CDS.2006 or Shewanella_baltica_S5_bc05__testmultiplegenomes.RAST.CDS.196 or Shewanella_baltica_S5_bc05__testmultiplegenomes.RAST.CDS.200.
- H2O + Tetradecenoyl-CoA → CoA + 2 H+ + tetradecenoate in the cytosol_0. fatty-acid-CoA thioesterase (tetradecenoate), encoded by Shewanella_baltica_S5_bc05__testmultiplegenomes.RAST.CDS.2971.
- (R)-3-hydroxy-cis-palm-9-eoyl-[acyl-carrier protein] ⇌ H2O + trans-3-cis-9-palmitoleoyl-[acyl-carrier protein] in the cytosol_0. 3-hydroxyacyl-[acyl-carrier-protein] dehydratase (n-C16:1) (EC 4.2.1.61), encoded by Shewanella_baltica_S5_bc05__testmultiplegenomes.RAST.CDS.2669.
- ATP + Phosphate ⇌ ADP + PPi in the cytosol_0. polyphosphate kinase (EC 2.7.4.1), encoded by Shewanella_baltica_S5_bc05__testmultiplegenomes.RAST.CDS.1936.
- NADP + GDP-L-rhamnose ⇌ NADPH + H+ + GDP-4-oxo-L-rhamnose in the cytosol_0. dTDP-6-deoxy-L-mannose:NADP+ 4-oxidoreductase (EC 1.1.1.133), encoded by Shewanella_baltica_S5_bc05__testmultiplegenomes.RAST.CDS.1494 or Shewanella_baltica_S5_bc05__testmultiplegenomes.RAST.CDS.3046 or Shewanella_baltica_S5_bc05__testmultiplegenomes.RAST.CDS.4173.
- H2O + NAD + Glyoxalate ⇌ NADH + 2 H+ + Oxalate in the cytosol_0. aldehyde dehydrogenase (glyoxylate, NAD), encoded by Shewanella_baltica_S5_bc05__testmultiplegenomes.RAST.CDS.4407 or Shewanella_baltica_S5_bc05__testmultiplegenomes.RAST.CDS.3492.
- H2O + N-Acetyl-D-glucosamine(anhydrous)N-Acetylmuramyl-tripeptide ⇌ L-alanine-D-glutamate-meso-2,6-diaminoheptanedioate + N-Acetyl-D-glucosamine(anhydrous)N-Acetylmuramic acid in the cytosol_0. N-Acetyl-D-glucosamine(anhydrous)N-Acetylmuramyl-tripeptide amidase, encoded by Shewanella_baltica_S5_bc05__testmultiplegenomes.RAST.CDS.419 or Shewanella_baltica_S5_bc05__testmultiplegenomes.RAST.CDS.583.
- H2O + 1,6-anhydrous-N-Acetylmuramyl-tripeptide ⇌ L-alanine-D-glutamate-meso-2,6-diaminoheptanedioate + 1,6-anhydrous-N-Acetylmuramate in the cytosol_0. anhydrous-N-Acetylmuramyl-tripeptide amidase, encoded by Shewanella_baltica_S5_bc05__testmultiplegenomes.RAST.CDS.419 or Shewanella_baltica_S5_bc05__testmultiplegenomes.RAST.CDS.583.
- H2O + ATP + 1,6-anhydrous-N-Acetylmuramate → ADP + MurNAc 6-phosphate in the cytosol_0. 1,6-anhydrous-N-Acetylmuramate kinase, encoded by Shewanella_baltica_S5_bc05__testmultiplegenomes.RAST.CDS.1204.
- H2O + 1,6-anhydrous-N-Acetylmuramyl-tetrapeptide ⇌ L-alanine-D-glutamate-meso-2,6-diaminoheptanedioate-D-alanine + 1,6-anhydrous-N-Acetylmuramate in the cytosol_0. anhydrous-N-Acetylmuramyl-tetrapeptide amidase, encoded by Shewanella_baltica_S5_bc05__testmultiplegenomes.RAST.CDS.419 or Shewanella_baltica_S5_bc05__testmultiplegenomes.RAST.CDS.583.
- ATP + UDP-MurNAc + L-alanine-D-glutamate-meso-2,6-diaminoheptanedioate-D-alanine → ADP + Phosphate + H+ + UDP-N-acetylmuramoyl-L-alanyl-D-gamma-glutamyl-meso-2,6-diaminopimelate-D-alanine in the cytosol_0. UDP-N-acetylmuramate:L-alanyl-gamma-D-glutamyl-meso-diaminopimelate-D-alanine ligase, encoded by Shewanella_baltica_S5_bc05__testmultiplegenomes.RAST.CDS.781.
- ATP + 1,2-Diisohexadecanoyl-sn-glycerol → ADP + 1,2-diisohexadecanoyl-sn-glycerol 3-phosphate in the cytosol_0. isohexadecanoyl-Diacylglycerol kinase (EC 2.7.1.107), encoded by Shewanella_baltica_S5_bc05__testmultiplegenomes.RAST.CDS.1953.
- CTP + 1,2-diisohexadecanoyl-sn-glycerol 3-phosphate → PPi + H+ + CDP-1,2-diisohexadecanoylglycerol in the cytosol_0. isohexadecanoyl-phosphatidate cytidylyltransferase (EC 2.7.7.41), encoded by Shewanella_baltica_S5_bc05__testmultiplegenomes.RAST.CDS.1475.
- H2O + 2-Acyl-sn-glycero-3-phosphoglycerol tetradec-7-enoyl → H+ + Glycerophosphoglycerol + tetradecenoate in the cytosol_0. Lysophospholipase L2 (2-acylglycerophosphoglycerol, n-C14:1) (EC 3.1.1.5), encoded by Shewanella_baltica_S5_bc05__testmultiplegenomes.RAST.CDS.4685.
- H2O [cytosol_0] + ATP [cytosol_0] + 2 Citrate [extracellular_0] + fe3 [extracellular_0] → ADP [cytosol_0] + Phosphate [cytosol_0] + H+ [cytosol_0] + 2 Citrate [cytosol_0] + fe3 [cytosol_0]. iron (III) dicitrate transport via ABC system, encoded by Shewanella_baltica_S5_bc05__testmultiplegenomes.RAST.CDS.3524.
- ATP + 1,2-Diacyl-sn-glycerol dioctadecanoyl → ADP + 1,2-dioctadecanoyl-sn-glycerol 3-phosphate in the cytosol_0. diacylglycerol kinase (n-C18:0) (EC 2.7.1.107), encoded by Shewanella_baltica_S5_bc05__testmultiplegenomes.RAST.CDS.1953.
- CTP + 1,2-dioctadecanoyl-sn-glycerol 3-phosphate → PPi + H+ + CDP-1,2-dioctadecanoylglycerol in the cytosol_0. CDP-diacylglycerol synthetase (n-C18:0) (EC 2.7.7.41), encoded by Shewanella_baltica_S5_bc05__testmultiplegenomes.RAST.CDS.1475.
- H2O + 1,3-Bisphospho-D-glycerate → Phosphate + H+ + 3-Phosphoglycerate in the cytosol_0. 3-Phospho-D-glyceroyl phosphate phosphohydrolase (EC 3.6.1.7), encoded by Shewanella_baltica_S5_bc05__testmultiplegenomes.RAST.CDS.1986 or Shewanella_baltica_S5_bc05__testmultiplegenomes.RAST.CDS.2486.
- ATP + D-Fructose → ADP + H+ + D-fructose-6-phosphate in the cytosol_0. ATP:D-fructose 6-phosphotransferase (EC 2.7.1.1, 2.7.1.4), encoded by Shewanella_baltica_S5_bc05__testmultiplegenomes.RAST.CDS.72.
- 13-methyl-3-hydroxy-tetra-decanoyl-ACP ⇌ H2O + 13-methyl-trans-tetra-dec-2-enoyl-ACP in the cytosol_0. 13-methyl-3-hydroxy-tetra-decanoyl-ACP hydro-lyase (EC 4.2.1.0), encoded by Shewanella_baltica_S5_bc05__testmultiplegenomes.RAST.CDS.2669.
- ATP + 1,2-Diisoheptadecanoyl-sn-glycerol ⇌ ADP + 1,2-diisoheptadecanoyl-sn-glycerol 3-phosphate in the cytosol_0. isoheptadecanoyl-Diacylglycerol kinase (EC 2.7.1.107), encoded by Shewanella_baltica_S5_bc05__testmultiplegenomes.RAST.CDS.1953.
- CTP + 1,2-diisoheptadecanoyl-sn-glycerol 3-phosphate → PPi + H+ + CDP-1,2-diisoheptadecanoylglycerol in the cytosol_0. isoheptadecanoyl-phosphatidate cytidylyltransferase (EC 2.7.7.41), encoded by Shewanella_baltica_S5_bc05__testmultiplegenomes.RAST.CDS.1475.
- R-3-Hydroxyoctadecanoyl-acyl-carrierprotein- ⇌ H2O + trans-octadec-2-enoyl-[acyl-carrier protein] in the cytosol_0. 3-hydroxyacyl-[acyl-carrier-protein] dehydratase (n-C18:0) (EC 4.2.1.61), encoded by Shewanella_baltica_S5_bc05__testmultiplegenomes.RAST.CDS.1481.
- 10-methyl-3-hydroxy-dodecanoyl-ACP ⇌ H2O + 10-methyl-trans-dodec-2-enoyl-ACP in the cytosol_0. 10-methyl-3-hydroxy-dodecanoyl-ACP hydro-lyase (EC 4.2.1.0), encoded by Shewanella_baltica_S5_bc05__testmultiplegenomes.RAST.CDS.1481 or Shewanella_baltica_S5_bc05__testmultiplegenomes.RAST.CDS.2669.
- hexadecanoyl-acp + Malonyl-acyl-carrierprotein- → CO2 + ACP + 3-Oxooctodecanoyl-ACP in the cytosol_0. 3-Oxooctodecanoyl-ACP:malonyl-[acyl-carrier-protein] C-acyltransferase (decarboxylating) (EC 2.3.1.0), encoded by Shewanella_baltica_S5_bc05__testmultiplegenomes.RAST.CDS.2752 or Shewanella_baltica_S5_bc05__testmultiplegenomes.RAST.CDS.2839 or Shewanella_baltica_S5_bc05__testmultiplegenomes.RAST.CDS.1817 or Shewanella_baltica_S5_bc05__testmultiplegenomes.RAST.CDS.4307 or Shewanella_baltica_S5_bc05__testmultiplegenomes.RAST.CDS.4293.
- NADPH + H+ + 3-Oxooctodecanoyl-ACP ⇌ NADP + 3-Hydroxyoctodecanoyl-ACP in the cytosol_0. 3-Hydroxyoctodecanoyl-ACP:NADP+ oxidoreductase (EC 1.1.1.0), encoded by Shewanella_baltica_S5_bc05__testmultiplegenomes.RAST.CDS.1815.
- 3-Hydroxyoctodecanoyl-ACP ⇌ H2O + trans-Octodec-2-enoyl-ACP in the cytosol_0. trans-Octodec-2-enoyl-ACP hydro-lyase (EC 4.2.1.0), encoded by Shewanella_baltica_S5_bc05__testmultiplegenomes.RAST.CDS.1481.
- H2O + 5-Hydroxyisourate → CO2 + H+ + (R)-Allantoin in the cytosol_0. rxn04132, encoded by unknown gene.
- NADH + 2 O2 + 2 NO → NAD + H+ + 2 Nitrate in the cytosol_0. nitric oxide, NAD(P)H2:oxygen oxidoreductase (EC 1.14.12.17), encoded by Shewanella_baltica_S5_bc05__testmultiplegenomes.RAST.CDS.3415.
- ATP + 1,2-Dianteisopentadecanoyl-sn-glycerol ⇌ ADP + 1,2-dianteisopentadecanoyl-sn-glycerol 3-phosphate in the cytosol_0. anteisopentadecanoyl-Diacylglycerol kinase (EC 2.7.1.107), encoded by Shewanella_baltica_S5_bc05__testmultiplegenomes.RAST.CDS.1953.
- CTP + 1,2-dianteisopentadecanoyl-sn-glycerol 3-phosphate → PPi + H+ + CDP-1,2-dianteisopentadecanoylglycerol in the cytosol_0. anteisopentadecanoyl-phosphatidate cytidylyltransferase (EC 2.7.7.41), encoded by Shewanella_baltica_S5_bc05__testmultiplegenomes.RAST.CDS.1475.
- 9-methyl-3-hydroxy-decanoyl-ACP ⇌ H2O + 9-methyl-trans-dec-2-enoyl-ACP in the cytosol_0. 9-methyl-3-hydroxy-decanoyl-ACP hydro-lyase (EC 4.2.1.0), encoded by Shewanella_baltica_S5_bc05__testmultiplegenomes.RAST.CDS.2669.
- H2O + 2-Acyl-sn-glycero-3-phosphoethanolamine tetradec-7-enoyl → H+ + Glycerophosphoethanolamine + tetradecenoate in the cytosol_0. Lysophospholipase L2 (2-acylglycerophosphoethanolamine, n-C14:1) (EC 3.1.1.5), encoded by Shewanella_baltica_S5_bc05__testmultiplegenomes.RAST.CDS.4685.
- ATP + CoA + fa1 → PPi + AMP + fa1coa in the cytosol_0. FACOAL140(ISO) (EC 6.2.1.3), encoded by Shewanella_baltica_S5_bc05__testmultiplegenomes.RAST.CDS.4285 or Shewanella_baltica_S5_bc05__testmultiplegenomes.RAST.CDS.2713 or Shewanella_baltica_S5_bc05__testmultiplegenomes.RAST.CDS.81 or Shewanella_baltica_S5_bc05__testmultiplegenomes.RAST.CDS.1968 or Shewanella_baltica_S5_bc05__testmultiplegenomes.RAST.CDS.3474.
- 2 NADP + Aniline + p-Amino-N,N-dimethylaniline ⇌ 2 NADPH + 2 H+ + Methyl yellow in the cytosol_0. N,N-dimethyl-1,4-phenylenediamine, aniline:NADP+ oxidoreductase (EC 1.7.1.6), encoded by Shewanella_baltica_S5_bc05__testmultiplegenomes.RAST.CDS.3419.
- NADPH + 2 O2 + 2 NO → NADP + H+ + 2 Nitrate in the cytosol_0. nitric oxide, NADPH2:oxygen oxidoreductase (EC 1.14.12.17), encoded by Shewanella_baltica_S5_bc05__testmultiplegenomes.RAST.CDS.3415.
- Isopentenyldiphosphate + pendp → PPi + H+ + all-trans-Hexaprenyl diphosphate in the cytosol_0. PPTT (EC 2.5.1.-, 2.5.1.33), encoded by Shewanella_baltica_S5_bc05__testmultiplegenomes.RAST.CDS.3463.
- Isopentenyldiphosphate + all-trans-Hexaprenyl diphosphate → PPi + H+ + all-trans-Heptaprenyl diphosphate in the cytosol_0. trans-hexaprenyltranstransferase (EC 2.5.1.-, 2.5.1.30), encoded by Shewanella_baltica_S5_bc05__testmultiplegenomes.RAST.CDS.3463.
- ATP + CoA + fa11 → PPi + AMP + fa11coa in the cytosol_0. FACOAL170(ISO) (EC 6.2.1.3), encoded by Shewanella_baltica_S5_bc05__testmultiplegenomes.RAST.CDS.1968 or Shewanella_baltica_S5_bc05__testmultiplegenomes.RAST.CDS.3474 or Shewanella_baltica_S5_bc05__testmultiplegenomes.RAST.CDS.4285 or Shewanella_baltica_S5_bc05__testmultiplegenomes.RAST.CDS.81 or Shewanella_baltica_S5_bc05__testmultiplegenomes.RAST.CDS.2713.
- 4-methyl-3-hydroxy-hexanoyl-ACP ⇌ H2O + 4-methyl-trans-hex-2-enoyl-ACP in the cytosol_0. 4-methyl-3-hydroxy-hexanoyl-ACP hydro-lyase (EC 4.2.1.0), encoded by Shewanella_baltica_S5_bc05__testmultiplegenomes.RAST.CDS.1481 or Shewanella_baltica_S5_bc05__testmultiplegenomes.RAST.CDS.2669.
- ATP + CoA + fa3 → PPi + AMP + fa3coa in the cytosol_0. FACOAL150(ISO) (EC 6.2.1.3), encoded by Shewanella_baltica_S5_bc05__testmultiplegenomes.RAST.CDS.1968 or Shewanella_baltica_S5_bc05__testmultiplegenomes.RAST.CDS.3474 or Shewanella_baltica_S5_bc05__testmultiplegenomes.RAST.CDS.2713 or Shewanella_baltica_S5_bc05__testmultiplegenomes.RAST.CDS.81 or Shewanella_baltica_S5_bc05__testmultiplegenomes.RAST.CDS.4285.
- H2O + 2-tetradec-7-enoyl-sn-glycerol 3-phosphate → 2 H+ + Glycerol-3-phosphate + tetradecenoate in the cytosol_0. Lysophospholipase L2 (2-acylglycerophosphotidate, n-C14:1) (EC 3.1.1.5), encoded by Shewanella_baltica_S5_bc05__testmultiplegenomes.RAST.CDS.4685.
- H2O + three disacharide linked murein units (tetrapeptide crosslinked tetrapeptide (A2pm->D-ala) & tetrapeptide corsslinked tetrapeptide (A2pm->D-ala)) (middle of chain) ⇌ three disacharide linked murein units (tetrapeptide crosslinked tetrapeptide (A2pm->D-ala), one uncrosslinked tetrapaptide) (middle of chain) in the cytosol_0. murein D,D-endopeptidase (murein4px4px4p) (periplasm), encoded by Shewanella_baltica_S5_bc05__testmultiplegenomes.RAST.CDS.1033 or Shewanella_baltica_S5_bc05__testmultiplegenomes.RAST.CDS.2352.
- ATP + 1,2-Diacyl-sn-glycerol didodecanoyl → ADP + 1,2-didodecanoyl-sn-glycerol 3-phosphate in the cytosol_0. diacylglycerol kinase (n-C12:0) (EC 2.7.1.107), encoded by Shewanella_baltica_S5_bc05__testmultiplegenomes.RAST.CDS.1953.
- CTP + 1,2-didodecanoyl-sn-glycerol 3-phosphate → PPi + H+ + CDP-1,2-didodecanoylglycerol in the cytosol_0. CDP-diacylglycerol synthetase (n-C12:0) (EC 2.7.7.41), encoded by Shewanella_baltica_S5_bc05__testmultiplegenomes.RAST.CDS.1475.
- H2O + XTP → Phosphate + H+ + XDP in the cytosol_0. nucleoside-triphosphatase (XTP) (EC 3.6.1.-, 3.6.1.15), encoded by Shewanella_baltica_S5_bc05__testmultiplegenomes.RAST.CDS.826.
- H2O + GppppG ⇌ 2 GDP in the cytosol_0. Gp4G hydrolase, encoded by Shewanella_baltica_S5_bc05__testmultiplegenomes.RAST.CDS.3453.
- ATP + NH3 + Undecaprenyl-diphospho-N-acetylmuramoyl--N-acetylglucosamine-L-ala-D-glu-meso-2-6-diaminopimeloyl-D-ala-D-ala → ADP + Phosphate + H+ + Undecaprenyl-diphospho-N-acetylmuramoyl-(N-acetylglucosamine)-L-alanyl-D-glutaminyl-meso-2,6-diaminopimeloyl-D-alanyl-D-alanine in the cytosol_0. Undecaprenyl-diphospho-N-acetylmuramoyl-(N-acetylglucosamine)- (EC 6.3.1.2), encoded by Shewanella_baltica_S5_bc05__testmultiplegenomes.RAST.CDS.2157 or Shewanella_baltica_S5_bc05__testmultiplegenomes.RAST.CDS.4336.
- H2O + 5-Hydroxyisourate → CO2 + H+ + Allantoin in the cytosol_0. rxn04133, encoded by unknown gene.
- (R)-3-hydroxy-cis-myristol-7-eoyl-[acyl-carrier protein] ⇌ H2O + trans-3-cis-7-myristoleoyl-[acyl-carrier protein] in the cytosol_0. 3-hydroxyacyl-[acyl-carrier-protein] dehydratase (n-C14:1) (EC 4.2.1.61), encoded by Shewanella_baltica_S5_bc05__testmultiplegenomes.RAST.CDS.1481 or Shewanella_baltica_S5_bc05__testmultiplegenomes.RAST.CDS.2669.
- H2O + Cystathionine → NH3 + Pyruvate + Homocysteine in the cytosol_0. Cystathionine L-homocysteine-lyase (deaminating) (EC 4.4.1.8), encoded by Shewanella_baltica_S5_bc05__testmultiplegenomes.RAST.CDS.1940.
- Pyruvate + UTP → UDP + Phosphoenolpyruvate + H+ in the cytosol_0. UTP pyruvate 2 O phosphotransferase (EC 2.7.1.40), encoded by Shewanella_baltica_S5_bc05__testmultiplegenomes.RAST.CDS.2146.
- Pyruvate + CTP → Phosphoenolpyruvate + H+ + CDP in the cytosol_0. CTP pyruvate 2 O phosphotransferase (EC 2.7.1.40), encoded by Shewanella_baltica_S5_bc05__testmultiplegenomes.RAST.CDS.2146.
- H2O + NAD + AIR ⇌ NADH + 2 Formate + 4 H+ + 4-Amino-5-phosphomethyl-2-methylpyrimidine in the cytosol_0. 4-amino-2-methyl-5-phosphomethylpyrimidine synthetase, encoded by Shewanella_baltica_S5_bc05__testmultiplegenomes.RAST.CDS.2406.
- ATP + 1,2-Diisotetradecanoyl-sn-glycerol ⇌ ADP + 1,2-diisotetradecanoyl-sn-glycerol 3-phosphate in the cytosol_0. isotetradecanoyl-Diacylglycerol kinase (EC 2.7.1.107), encoded by Shewanella_baltica_S5_bc05__testmultiplegenomes.RAST.CDS.1953.
- CTP + 1,2-diisotetradecanoyl-sn-glycerol 3-phosphate → PPi + H+ + CDP-1,2-diisotetradecanoylglycerol in the cytosol_0. isotetradecanoyl-phosphatidate cytidylyltransferase (EC 2.7.7.41), encoded by Shewanella_baltica_S5_bc05__testmultiplegenomes.RAST.CDS.1475.
- ATP + PPi + H+ ⇌ ADP + Triphosphate in the cytosol_0. polyphosphate kinase (EC 2.7.4.1), encoded by Shewanella_baltica_S5_bc05__testmultiplegenomes.RAST.CDS.1936.
- H2O + Triphosphate → Phosphate + PPi + 2 H+ in the cytosol_0. Triphosphate phosphohydrolase (EC 3.6.1.1, 3.6.1.25), encoded by Shewanella_baltica_S5_bc05__testmultiplegenomes.RAST.CDS.3625.
- AMP + Triphosphate ⇌ ADP + PPi in the cytosol_0. adenylate kinase (Inorganic triphosphate), encoded by Shewanella_baltica_S5_bc05__testmultiplegenomes.RAST.CDS.2645.
- 2 ATP + Reduced-Flavoproteins + 2 Cbi(II) ⇌ 3 H+ + 2 Triphosphate + 2 Adenosyl cobinamide + Oxidized-Flavoproteins in the cytosol_0. rxn42230_c0 (EC 2.5.1.17), encoded by Shewanella_baltica_S5_bc05__testmultiplegenomes.RAST.CDS.3518.
- H2O + TTP → PPi + 2 H+ + dTMP in the cytosol_0. Nucleoside triphosphate pyrophosphorylase (dttp) (EC 3.6.1.-), encoded by Shewanella_baltica_S5_bc05__testmultiplegenomes.RAST.CDS.1180 or Shewanella_baltica_S5_bc05__testmultiplegenomes.RAST.CDS.1181.
- ATP + 1,2-Diacyl-sn-glycerol ditetradecanoyl → ADP + 1,2-ditetradecanoyl-sn-glycerol 3-phosphate in the cytosol_0. diacylglycerol kinase (n-C14:0) (EC 2.7.1.107), encoded by Shewanella_baltica_S5_bc05__testmultiplegenomes.RAST.CDS.1953.
- 2-Oxobutyrate + 2-Hydroxyethyl-ThPP ⇌ TPP + 2-Aceto-2-hydroxybutanoate in the cytosol_0. (S)-2-Aceto-2-hydroxybutanoate pyruvate-lyase (carboxylating) (EC 2.2.1.6), encoded by (Shewanella_baltica_S5_bc05__testmultiplegenomes.RAST.CDS.2463 or Shewanella_baltica_S5_bc05__testmultiplegenomes.RAST.CDS.337) and (Shewanella_baltica_S5_bc05__testmultiplegenomes.RAST.CDS.338 or Shewanella_baltica_S5_bc05__testmultiplegenomes.RAST.CDS.2464).
- NAD + 4-(Phosphonooxy)-threonine → NADH + CO2 + 3-Amino-2-oxopropyl phosphate in the cytosol_0. 4-(phosphonooxy)threonine:NAD oxidoreductase (EC 1.1.1.262), encoded by Shewanella_baltica_S5_bc05__testmultiplegenomes.RAST.CDS.3450.
- ATP + 1,2-Diacyl-sn-glycerol dihexadec-9-enoyl → ADP + 1,2-dihexadec-9-enoyl-sn-glycerol 3-phosphate in the cytosol_0. diacylglycerol kinase (n-C16:1) (EC 2.7.1.107), encoded by Shewanella_baltica_S5_bc05__testmultiplegenomes.RAST.CDS.1953.
- CTP + 1,2-dihexadec-9-enoyl-sn-glycerol 3-phosphate → PPi + H+ + CDP-1,2-dihexadec-9-enoylglycerol in the cytosol_0. CDP-diacylglycerol synthetase (n-C16:1) (EC 2.7.7.41), encoded by Shewanella_baltica_S5_bc05__testmultiplegenomes.RAST.CDS.1475.
- NH3 + Glyoxalate → H2O + Iminoglycine in the cytosol_0. RXN-13329, encoded by unknown gene.
- Enterobactin + fe3 → Fe-enterochlin in the extracellular_0. enterobactin Fe(III) binding (spontaneous), encoded by unknown gene.
- ATP + H2CO3 + Holo-[carboxylase] → ADP + Phosphate + H+ + Carboxybiotin-carboxyl-carrier protein in the cytosol_0. biotin-carboxyl-carrier-protein:carbon-dioxide ligase (ADP-forming) (EC 6.3.4.14), encoded by (Shewanella_baltica_S5_bc05__testmultiplegenomes.RAST.CDS.492 or Shewanella_baltica_S5_bc05__testmultiplegenomes.RAST.CDS.3698) and Shewanella_baltica_S5_bc05__testmultiplegenomes.RAST.CDS.191 and Shewanella_baltica_S5_bc05__testmultiplegenomes.RAST.CDS.3698.
- Acetyl-CoA + Carboxybiotin-carboxyl-carrier protein → Malonyl-CoA + Holo-[carboxylase] in the cytosol_0. Acetyl-CoA:carbon-dioxide ligase (ADP-forming) (EC 6.4.1.2), encoded by Shewanella_baltica_S5_bc05__testmultiplegenomes.RAST.CDS.3698 and Shewanella_baltica_S5_bc05__testmultiplegenomes.RAST.CDS.3698.
- NADH + 2 H+ + Riboflavin ⇌ NAD + Reduced riboflavin in the cytosol_0. reduced riboflavin NAD plus oxidoreductase (EC 1.5.1.30, 1.5.1.41), encoded by Shewanella_baltica_S5_bc05__testmultiplegenomes.RAST.CDS.487.
- NADP + Reduced riboflavin ⇌ NADPH + 2 H+ + Riboflavin in the cytosol_0. reduced-riboflavin:NADP+ oxidoreductase (EC 1.5.1.30, 1.5.1.41), encoded by Shewanella_baltica_S5_bc05__testmultiplegenomes.RAST.CDS.487.